One subsystem of AGORA2 Bacteroides sp 2 1 33B, a genome-scale metabolic model of Bacteroides sp 2 1 33B, version 2.01: 3 reactions.

1. Glycochenodeoxycholate hydrolysis by bile salt hydrolase (EC 3.5.1.24), periplasmatic
   glycochenodeoxycholate + H2O → chenodeoxycholate + Glycine + H+  (periplasm)

2. Taurochenodeoxycholate hydrolysis by bile salt hydrolase (EC 3.5.1.24, EC 3.5.1.74), periplasmatic
   H2O + taurochenodeoxycholate → chenodeoxycholate + H+ + Taurine  (periplasm)

3. Taurocholate hydrolysis by bile salt hydrolase (EC 3.5.1.24), periplasmatic
   H2O + taurocholate → Cholate + H+ + Taurine  (periplasm)

Subsystem: Bile acid metabolism